Galactose metabolism in Salmonella enterica subsp enterica serovar Enteritidis str CDC 2010K 1729
Subsystem of AGORA2 Salmonella enterica subsp enterica serovar Enteritidis str CDC 2010K 1729, a genome-scale metabolic model of Salmonella enterica subsp enterica serovar Enteritidis str CDC 2010K 1729, version 2.01. It holds 9 reactions and 10 genes.

reaction | equation | compartment | EC | gene rule | PMID
galactonate dehydratase | D-Galactonate => 2-Dehydro-3-deoxy-D-galactonate + Water | cytosol | 4.2.1.6 | SEEE1729_RS40510 | -
2-dehydro-3-deoxygalactonokinase | 2-Dehydro-3-deoxy-D-galactonate + ATP => 2-Dehydro-3-deoxy-D-galactonate 6-phosphate + ADP + proton | cytosol | 2.7.1.58 | SEEE1729_RS40520 | -
2-dehydro-3-deoxy-6-phosphogalactonate aldolase | 2-Dehydro-3-deoxy-D-galactonate 6-phosphate <=> Glyceraldehyde 3-phosphate + Pyruvate | cytosol | 4.1.2.21 | SEEE1729_RS40515 | -
Galactokinase | ATP + D-Galactose => ADP + D-galactopyranose 1-phosphate + proton | cytosol | 2.7.1.6 | SEEE1729_RS31655 | -
Galactose-1-Phosphate Uridylyltransferase | D-galactopyranose 1-phosphate + proton + UTP <=> Diphosphate + UDP-D-galactose(2-) | cytosol | 2.7.7.10, 2.7.7.64 | SEEE1729_RS31660 | -
UDPglucose 4-Epimerase | UDPglucose <=> UDP-D-galactose(2-) | cytosol | 5.1.3.2 | SEEE1729_RS31665 or SEEE1729_RS38170 | -
UDPglucose-Hexose-1-Phosphate Uridylyltransferase | D-galactopyranose 1-phosphate + UDPglucose <=> D-Glucose 1-phosphate + UDP-D-galactose(2-) | cytosol | 2.7.7.12 | - | -
UTP-Glucose-1-Phosphate Uridylyltransferase | D-Glucose 1-phosphate + proton + UTP <=> Diphosphate + UDPglucose | cytosol | 2.7.7.9 | SEEE1729_RS38215 or SEEE1729_RS34390 | -
Galactitol-1-phosphate dehydrogenase | Galactitol 1-phosphate + Nicotinamide adenine dinucleotide <=> proton + Nicotinamide adenine dinucleotide - reduced + D-Tagatose 6-phosphate | cytosol | 1.1.1.251 | SEEE1729_RS45945 | -

Genes: SEEE1729_RS40520, SEEE1729_RS40515, SEEE1729_RS40510, SEEE1729_RS31655, SEEE1729_RS31660, SEEE1729_RS38215, SEEE1729_RS34390, SEEE1729_RS45945, SEEE1729_RS31665, SEEE1729_RS38170